Xylene degradation in Lactiplantibacillus plantarum ZJ316
Subsystem of 1284663.3 (emmamglass/PATHGENN), a genome-scale metabolic model of Lactiplantibacillus plantarum ZJ316. It holds 6 reactions and 3 genes.
The model file names no subsystems; reactions are grouped by the subsystem or pathway that their identifiers have in BiGG, VMH, KEGG or MetaCyc, so a group may be only a fragment of its pathway.
Identifiers like lpl:lp_1712 are KEGG genes, often of other species, which seem to stand in for this genome's matching genes.

1. 2-Hydroxy-5-Methyl-Cis,Cis-Muconate 2-Oxo-5-Methyl-Cis-Muconate Isomerase (rxn03690_c), EC 5.3.2.-
   2-Hydroxy-5-methyl-cis,cis-muconate <=> 2-Oxo-5-methyl-cis-muconate  (cytosol)
   Genes: lpl:lp_1712

2. 4-Methylbenzyl alcohol:NAD+ oxidoreductase (rxn03594_c), EC 1.1.1.90
   4-Tolylcarbinol + NAD <=> p-Tolualdehyde + NADH + H+  (cytosol)
   Genes: lpl:lp_3054

3. rxn03650 (rxn03650_c), EC 1.1.1.90
   2-Methylbenzyl alcohol + NAD <=> o-Tolualdehyde + NADH + H+  (cytosol)
   Genes: lpl:lp_3054

4. Benzyl alcohol dehydrogenase (rxn03649_c), EC 1.1.1.90
   3-methylbenzylalcohol + NAD <=> m-Tolualdehyde + NADH + H+  (cytosol)
   Genes: lpl:lp_3054

5. 4-Methylcatechol:oxygen 2,3-oxidoreductase(decyclizing) (rxn03607_c), EC 1.13.11.2
   4-Methylcatechol + O2 => 2-Hydroxy-5-methyl-cis,cis-muconic semialdehyde + H+  (cytosol)
   Genes: rot:FIV09_03495

6. 3-Methylcatechol:oxygen 2,3-oxidoreductase(decyclizing) (rxn02861_c), EC 1.13.11.2
   3-Methylcatechol + O2 => 2-Hydroxy-6-oxo-hept-2,4-dienoate + H+  (cytosol)
   Genes: rot:FIV09_03495